Histidine metabolism in Prevotella melaninogenica ATCC 25845
Subsystem of 553174.6 (emmamglass/Bacterial_Pathogens_GENRE_Database), a genome-scale metabolic model of Prevotella melaninogenica ATCC 25845. It holds 11 reactions and 6 genes.
The model file names no subsystems; reactions are grouped by the subsystem or pathway that their identifiers have in BiGG, VMH, KEGG or MetaCyc, so a group may be only a fragment of its pathway.
Gene identifiers with a prefix, such as pmz:HMPREF0659_A6790, appear to be sequence matches in KEGG and can belong to other species.

- imidazole acetol-phosphate + L-Glutamate <-> L-histidinol-phosphate + 2-Oxoglutarate in the cytosol. 5-Amino-2-oxopentanoate:2-oxoglutarate aminotransferase (EC 2.6.1.9), encoded by pmz:HMPREF0659_A6790.
- 5-Formiminotetrahydrofolate + L-Glutamate <-> N-Formimino-L-glutamate + Tetrahydrofolate in the cytosol. 5-Formiminotetrahydrofolate:L-glutamate N-formiminotransferase (EC 2.1.2.5), encoded by pmz:HMPREF0659_A6723.
- L-Histidinol + NAD <-> NADH + H+ + L-Histidinal in the cytosol. Histidinol dehydrogenase (EC 1.1.1.23), encoded by tpi:TREPR_3204.
- L-Histidinal + H2O + NAD <-> NADH + 2 H+ + L-Histidine in the cytosol. Histidinal dehydrogenase (EC 1.1.1.23), encoded by tpi:TREPR_3204.
- L-Histidine -> Urocanate + NH3 in the cytosol. L-Histidine Ammonia-Lyase (Urocanate-Forming) (EC 4.3.1.3), encoded by pmz:HMPREF0659_A6721.
- 4-Imidazolone-5-propanoate <-> H2O + Urocanate in the cytosol. 4,5-Dihydro-4-oxo-5-imidazolepropanoate hydro-lyase (EC 4.2.1.49), encoded by pmz:HMPREF0659_A6722.
- 4-Imidazolone-5-propanoate + H2O -> N-Formimino-L-glutamate in the cytosol. 4-imidazolone-5-propanoate amidohydrolase (EC 3.5.2.7), encoded by pmz:HMPREF0659_A6720.
- ATP + PRPP -> Phosphoribosyl-ATP + PPi + H+ in the cytosol. Phosphoribosyladenosine Triphosphate:Pyrophosphate Phosphoribosyltransferase (EC 2.4.2.17), no gene assigned.
- H2O + Phosphoribosyl-ATP -> Phosphoribosyl-AMP + PPi + 2 H+ in the cytosol. Phosphoribosyl-ATP pyrophosphohydrolase (EC 3.6.1.31), no gene assigned.
- Phosphoribosyl-AMP + H2O <-> phosphoribosylformiminoaicar-phosphate in the cytosol. 1-(5-phospho-D-ribosyl)-AMP 1,6-hydrolase (EC 3.5.4.19), no gene assigned.
- phosphoribosylformiminoaicar-phosphate <-> phosphoribulosylformimino-AICAR-phosphate in the cytosol. N-(5'-Phospho-D-Ribosylformimino)-5-Amino-1- (5''-Phospho-D-Ribosyl)-4-Imidazolecarboxamide Ketol-Isomerase (EC 5.3.1.16), no gene assigned.